peptidoglycan recycling I in Hyphomicrobium nitrativorans
Subsystem of Hyphomicrobium-nitrativorans (paromita98/RECONSTRUCTION-OF-GENOME-SCALE-METABOLIC-MODEL), a genome-scale metabolic model of Hyphomicrobium nitrativorans. It holds 20 reactions and 4 genes.

1. chitobiose N-acetylglucosaminohydrolase, EC 3.2.1.52, 3.2.1.29, 3.2.1.30
   H2O + Chitobiose => 2 N-Acetyl-D-glucosamine  (cytosol)

2. D-Glucosamine 1-phosphate 1,6-phosphomutase, EC 5.4.2.10
   D-Glucosamine1-phosphate <=> D-Glucosamine phosphate  (cytosol)
   Genes: NC_022997_1_1773249_1774514

3. beta-D-Galactosyl-1,4-beta-D-glucosylceramide N-acetylhexosaminohydrolase, EC 3.2.1.52, 3.2.1.29, 3.2.1.30
   H2O + GA2 => N-Acetyl-D-chondrosamine + LacCer  (cytosol)

4. N-Acetylmuramoyl-Ala amidohydrolase, EC 3.5.1.28, 3.4.19.10
   H2O + N-Acetylmuramoyl-Ala <=> L-Alanine + N-Acetyl-D-muramoate  (cytosol)

5. Trihexosylceramide N-acetylhexosaminohydrolase, EC 3.2.1.52, 3.2.1.29, 3.2.1.30
   H2O + Globoside => N-Acetyl-D-chondrosamine + Trihexosylceramide  (cytosol)

6. Acetyl-CoA:D-glucosamine-1-phosphate N-acetyltransferase, EC 2.3.1.157
   Acetyl-CoA + D-Glucosamine1-phosphate => H+ + CoA + N-Acetyl-D-glucosamine1-phosphate  (cytosol)
   Genes: NC_022997_1_2137555_2138625

7. UTP:N-acetyl-alpha-D-glucosamine-1-phosphate uridylyltransferase, EC 2.7.7.23
   UTP + N-Acetyl-D-glucosamine1-phosphate <=> PPi + UDP-N-acetylglucosamine  (cytosol)
   Genes: NC_022997_1_2137555_2138625

8. Phosphoenolpyruvate:UDP-N-acetyl-D-glucosamine 1-carboxyvinyl-transferase, EC 2.5.1.7
   Phosphoenolpyruvate + UDP-N-acetylglucosamine => Phosphate + UDP-N-acetylglucosamine enolpyruvate  (cytosol)
   Genes: NC_022997_1_53468_54751

9. UDP-N-acetylmuramate:NADP+ oxidoreductase, EC 1.3.1.98, 1.1.1.158
   H+ + NADH + UDP-N-acetylglucosamine enolpyruvate => NAD + UDP-MurNAc  (cytosol)
   Genes: NC_022997_1_3409789_3408881

10. UDP-N-acetylmuramate:NADP+ oxidoreductase, EC 1.3.1.98, 1.1.1.158
   H+ + NADPH + UDP-N-acetylglucosamine enolpyruvate => NADP + UDP-MurNAc  (cytosol)
   Genes: NC_022997_1_3409789_3408881

11. N-Acetyl-D-galactosaminyl-(N-acetylneuraminyl)-D-galactosyl-D- glucosylceramide N-acetylhexosaminohydrolase, EC 3.2.1.52, 3.2.1.29, 3.2.1.30
   H2O + GM2 => N-Acetyl-D-chondrosamine + GM3  (cytosol)

12. murein L,D-carboxypeptidase (murein5px4p) (periplasm), EC 3.4.17.13
   H2O + two disacharide linked murein units, pentapeptide crosslinked tetrapeptide (A2pm->D-ala) (middle of chain) <=> Ala-Ala + two disacharide linked murein units, tripeptide crosslinked tetrapeptide (A2pm->D-ala) (middle of chain)  (cytosol)

13. murein L,D-carboxypeptidase (murein5p5p) (periplasm), EC 3.4.17.13
   H2O + two linked disacharide pentapeptide murein units (uncrosslinked, middle of chain) <=> Ala-Ala + two linked disacharide pentapeptide and tripeptide murein units (uncrosslinked, middle of chain)  (cytosol)

14. murein L,D-carboxypeptidase (murein4p4p) (periplasm), EC 3.4.17.13
   H2O + two linked disacharide tetrapeptide murein units (uncrosslinked, middle of chain) <=> D-Alanine + two linked disacharide tetrapeptide and tripeptide murein units (uncrosslinked, middle of chain)  (cytosol)

15. murein L,D-carboxypeptidase (murein4p3p) (periplasm), EC 3.4.17.13
   H2O + two linked disacharide tetrapeptide and tripeptide murein units (uncrosslinked, middle of chain) <=> D-Alanine + two linked disacharide tripeptide murein units (uncrosslinked, middle of chain)  (cytosol)

16. murein L,D-carboxypeptidase (murein5px3p) (periplasm), EC 3.4.17.13
   H2O + two disacharide linked murein units, pentapeptide corsslinked tripeptide (A2pm->A2pm) (middle of chain) => Ala-Ala + two disacharide linked murein units, tripeptide crosslinked tripeptide (A2pm->A2pm) (middle of chain)  (cytosol)

17. chitobiose N-acetylglucosaminohydrolase, EC 3.2.1.52, 3.2.1.29, 3.2.1.30
   H2O + Chitobiose => 2 N-Acetyl-beta-D-glucosamine  (cytosol)

18. beta-D-Galactosyl-1,4-beta-D-glucosylceramide N-acetylhexosaminohydrolase, EC 3.2.1.52, 3.2.1.29, 3.2.1.30
   H2O + GA2 => LacCer + N-Acetyl-beta-D-galactosamine  (cytosol)

19. Trihexosylceramide N-acetylhexosaminohydrolase, EC 3.2.1.52, 3.2.1.29, 3.2.1.30
   H2O + Globoside => Trihexosylceramide + N-Acetyl-beta-D-galactosamine  (cytosol)

20. N-Acetyl-D-galactosaminyl-(N-acetylneuraminyl)-D-galactosyl-D- glucosylceramide N-acetylhexosaminohydrolase, EC 3.2.1.52, 3.2.1.29, 3.2.1.30
   H2O + GM2 => GM3 + N-Acetyl-beta-D-galactosamine  (cytosol)

Genes: NC_022997_1_2137555_2138625, NC_022997_1_53468_54751, NC_022997_1_1773249_1774514, NC_022997_1_3409789_3408881